Biosynthesis of secondary metabolites - Proteus columbae (part 3 of 3)
KEGG pathway pcol01110
Organism: Proteus columbae (Prokaryotes > Bacteria > Enterobacteria > Proteus)
The steps and any description are KEGG's general ones. This genome's genes are matched to them by orthology.
Only part of this genome's gene assignments is listed here.

Further reactions:
Phosphatidylcholine <=> (9Z,12Z,15Z)-Octadecatrienoic acid. Phosphatidylcholine + H2O <=> 2-Acyl-sn-glycero-3-phosphocholine + (9Z,12Z,15Z)-Octadecatrienoic acid (R07860, EC 3.1.1.32). Catalysed by phospholipase A1/A2: pldA.
ADP <=> ATP. ATP + NDP <=> ADP + Nucleoside triphosphate (R00331, EC 2.7.4.6). Catalysed by nucleoside-diphosphate kinase: F1325_12905.
L-Glutamate 5-semialdehyde <=> L-Glutamyl 5-phosphate. L-Glutamate 5-semialdehyde + Orthophosphate + NADP+ <=> L-Glutamyl 5-phosphate + NADPH + H+ (R03313, EC 1.2.1.41). Catalysed by glutamate-5-semialdehyde dehydrogenase: F1325_04590.
N-Acetyl-L-glutamate 5-semialdehyde <=> N-Acetyl-L-glutamate 5-phosphate. N-Acetyl-L-glutamate 5-semialdehyde + Orthophosphate + NADP+ <=> N-Acetyl-L-glutamate 5-phosphate + NADPH + H+ (R03443, EC 1.2.1.38). Catalysed by N-acetyl-gamma-glutamyl-phosphate reductase: argC (F1325_00500).
L-Ornithine <=> Putrescine. L-Ornithine <=> Putrescine + CO2 (R00670, EC 4.1.1.17). Catalysed by ornithine decarboxylase: F1325_14330.
sn-Glycerol 3-phosphate <=> Glycerone phosphate. sn-Glycerol 3-phosphate + NAD+ <=> Glycerone phosphate + NADH + H+ (R00842, EC 1.1.1.94). Catalysed by glycerol-3-phosphate dehydrogenase (NAD(P)+): gpsA (F1325_00255).
sn-Glycerol 3-phosphate <=> Glycerone phosphate. sn-Glycerol 3-phosphate + NADP+ <=> Glycerone phosphate + NADPH + H+ (R00844, EC 1.1.1.94). Catalysed by glycerol-3-phosphate dehydrogenase (NAD(P)+): gpsA.
sn-Glycerol 3-phosphate <=> Glycerone phosphate. sn-Glycerol 3-phosphate + FAD <=> Glycerone phosphate + FADH2 (R00848, EC 1.1.5.3). Catalysed by glycerol-3-phosphate dehydrogenase: glpA (F1325_02305), F1325_18090; glycerol-3-phosphate dehydrogenase subunit B: glpB (F1325_02310); glycerol-3-phosphate dehydrogenase subunit C: glpC (F1325_02315).
sn-Glycerol 3-phosphate <=> 1-Acyl-sn-glycerol 3-phosphate. sn-Glycerol 3-phosphate + Acyl-CoA <=> 1-Acyl-sn-glycerol 3-phosphate + CoA (R00851, EC 2.3.1.15). Catalysed by glycerol-3-phosphate O-acyltransferase: plsB (F1325_17250).
sn-Glycerol 3-phosphate <=> 1-Acyl-sn-glycerol 3-phosphate. Acyl phosphate + sn-Glycerol 3-phosphate <=> 1-Acyl-sn-glycerol 3-phosphate + Orthophosphate (R12241, EC 2.3.1.275). Catalysed by acyl phosphate:glycerol-3-phosphate acyltransferase: plsY (F1325_15265).
D-Ribulose 5-phosphate <=> D-Xylulose 5-phosphate (R01529, EC 5.1.3.1). Catalysed by ribulose-phosphate 3-epimerase: F1325_18715.
2-Polyprenyl-6-methoxyphenol <=> 2-Polyprenyl-6-methoxy-1,4-benzoquinone. 2-Polyprenyl-6-methoxyphenol + Oxygen <=> 2-Polyprenyl-6-methoxy-1,4-benzoquinone + H2O (R08773, EC 1.14.13.-). Catalysed by 2-octaprenyl-6-methoxyphenol hydroxylase: ubiH.
2-Polyprenyl-6-methoxy-1,4-benzoquinone <=> 2-Polyprenyl-3-methyl-6-methoxy-1,4-benzoquinone. 2-Polyprenyl-6-methoxy-1,4-benzoquinone + S-Adenosyl-L-methionine <=> 2-Polyprenyl-3-methyl-6-methoxy-1,4-benzoquinone + S-Adenosyl-L-homocysteine (R08774). Catalysed by demethylmenaquinone methyltransferase / 2-methoxy-6-polyprenyl-1,4-benzoquinol methylase: ubiE.
2-Polyprenyl-3-methyl-6-methoxy-1,4-benzoquinone <=> 2-Polyprenyl-3-methyl-5-hydroxy-6-methoxy-1,4-benzoquinone. 2-Polyprenyl-3-methyl-6-methoxy-1,4-benzoquinone + Reduced acceptor + Oxygen <=> 2-Polyprenyl-3-methyl-5-hydroxy-6-methoxy-1,4-benzoquinone + Acceptor + H2O (R08775, EC 1.14.13.-). Catalysed by 3-demethoxyubiquinol 3-hydroxylase: ubiF.
D-Fructose 6-phosphate <=> D-Fructose 1,6-bisphosphate. ATP + D-Fructose 6-phosphate <=> ADP + D-Fructose 1,6-bisphosphate (R00756, EC 2.7.1.11). Catalysed by 6-phosphofructokinase 1: pfkA (F1325_00345).
D-Fructose 1,6-bisphosphate <=> Glycerone phosphate + D-Glyceraldehyde 3-phosphate (R01068, EC 4.1.2.13). Catalysed by fructose-bisphosphate aldolase, class II: fbaA (F1325_04120); fructose-bisphosphate aldolase, class I: fbaB (F1325_11165).
D-Glyceraldehyde 3-phosphate <=> Glycerone phosphate (R01015, EC 5.3.1.1). Catalysed by triosephosphate isomerase (TIM): tpiA (F1325_00355).
D-Glyceraldehyde 3-phosphate <=> 3-Phospho-D-glyceroyl phosphate. D-Glyceraldehyde 3-phosphate + Orthophosphate + NAD+ <=> 3-Phospho-D-glyceroyl phosphate + NADH + H+ (R01061, EC 1.2.1.12). Catalysed by glyceraldehyde 3-phosphate dehydrogenase (phosphorylating): gapA (F1325_10660).
D-Glyceraldehyde 3-phosphate + D-Fructose 6-phosphate <=> D-Erythrose 4-phosphate + D-Xylulose 5-phosphate. D-Fructose 6-phosphate + D-Glyceraldehyde 3-phosphate <=> D-Erythrose 4-phosphate + D-Xylulose 5-phosphate (R01067, EC 2.2.1.1). Catalysed by transketolase: tkt (F1325_04105).
D-Glyceraldehyde 3-phosphate + Sedoheptulose 7-phosphate <=> D-Xylulose 5-phosphate + D-Ribose 5-phosphate. Sedoheptulose 7-phosphate + D-Glyceraldehyde 3-phosphate <=> D-Ribose 5-phosphate + D-Xylulose 5-phosphate (R01641, EC 2.2.1.1). Catalysed by transketolase: tkt.
D-Ribose 5-phosphate <=> 5-Phospho-alpha-D-ribose 1-diphosphate. ATP + D-Ribose 5-phosphate <=> AMP + 5-Phospho-alpha-D-ribose 1-diphosphate (R01049, EC 2.7.6.1). Catalysed by ribose-phosphate pyrophosphokinase: F1325_10210.
D-Ribose 5-phosphate <=> D-Ribulose 5-phosphate (R01056, EC 5.3.1.6). Catalysed by ribose 5-phosphate isomerase A: rpiA (F1325_13570).
D-Glyceraldehyde 3-phosphate + Sedoheptulose 7-phosphate <=> D-Erythrose 4-phosphate + D-Fructose 6-phosphate. Sedoheptulose 7-phosphate + D-Glyceraldehyde 3-phosphate <=> D-Erythrose 4-phosphate + D-Fructose 6-phosphate (R08575, EC 2.2.1.2). Catalysed by transaldolase: tal (F1325_02985).
D-Fructose 6-phosphate <=> D-Fructose 1,6-bisphosphate. D-Fructose 1,6-bisphosphate + H2O <=> D-Fructose 6-phosphate + Orthophosphate (R00762, EC 3.1.3.11). Catalysed by fructose-1,6-bisphosphatase II: glpX (F1325_10805); fructose-1,6-bisphosphatase I: F1325_01365.
2-Oxoadipate <=> Glutaryl-CoA. 2-Oxoadipate + CoA + NAD+ <=> Glutaryl-CoA + CO2 + NADH + H+ (R01933, EC 1.2.1.-). Catalysed by dihydrolipoyl dehydrogenase: lpdA; 2-oxoglutarate dehydrogenase E2 component (dihydrolipoamide succinyltransferase): odhB.
Chlortetracycline <=> 11a-Hydroxy-7-chlortetracycline. Chlortetracycline + NADPH + H+ + Oxygen <=> 11a-Hydroxy-7-chlortetracycline + NADP+ + H2O (R11526, EC 1.14.13.231). Catalysed by tetracycline 11a-monooxygenase, tetracycline resistance protein: tet(X) (F1325_16090).
Indole <=> L-Tryptophan. L-Serine + Indole <=> L-Tryptophan + H2O (R00674, EC 4.2.1.20). Catalysed by tryptophan synthase alpha chain: trpA; tryptophan synthase beta chain: trpB.
meso-2,6-Diaminoheptanedioate <=> L-2-Amino-6-oxoheptanedioate. meso-2,6-Diaminoheptanedioate + NADP+ + H2O <=> L-2-Amino-6-oxoheptanedioate + Ammonia + NADPH + H+ (R02755, EC 1.4.1.16). Catalysed by diaminopimelate dehydrogenase: F1325_03720.
L-Arginine <=> Agmatine. L-Arginine <=> Agmatine + CO2 (R00566, EC 4.1.1.19). Catalysed by arginine decarboxylase: speA (F1325_13845).
Agmatine <=> Putrescine. Agmatine + H2O <=> Putrescine + Urea (R01157, EC 3.5.3.11). Catalysed by agmatinase: speB (F1325_13840).
Propanoyl-CoA <=> (S)-Methylmalonyl-CoA. ATP + Propanoyl-CoA + HCO3- <=> ADP + Orthophosphate + (S)-Methylmalonyl-CoA (R01859, EC 6.4.1.3). Catalysed by acetyl-CoA/propionyl-CoA/long-chain acyl-CoA carboxylase, biotin carboxylase, biotin carboxyl carrier protein: F1325_02125.
Prephenate <=> 3-(4-Hydroxyphenyl)pyruvate. Prephenate + NAD+ <=> 3-(4-Hydroxyphenyl)pyruvate + CO2 + NADH + H+ (R01728, EC 1.3.1.12). Catalysed by chorismate mutase / prephenate dehydrogenase: tyrA.
Isocitrate <=> Oxalosuccinate. Isocitrate + NADP+ <=> Oxalosuccinate + NADPH + H+ (R01899, EC 1.1.1.42). Catalysed by isocitrate dehydrogenase: F1325_07765.
Oxalosuccinate <=> 2-Oxoglutarate. Oxalosuccinate <=> 2-Oxoglutarate + CO2 (R00268, EC 1.1.1.42). Catalysed by isocitrate dehydrogenase: F1325_07765.
(S)-Malate <=> Fumarate. (S)-Malate <=> Fumarate + H2O (R01082, EC 4.2.1.2). Catalysed by fumarate hydratase, class II: fumC (F1325_09095).
D-Glucose 1-phosphate <=> alpha-D-Glucose 6-phosphate (R00959, EC 5.4.2.2). Catalysed by phosphoglucomutase: F1325_05150.
alpha-D-Glucose 6-phosphate <=> beta-D-Glucose 6-phosphate (R02739, EC 5.1.3.15, 5.3.1.9). Catalysed by glucose-6-phosphate 1-epimerase: F1325_10665; glucose-6-phosphate isomerase: F1325_17270.
beta-D-Glucose 6-phosphate <=> D-Glucono-1,5-lactone 6-phosphate. beta-D-Glucose 6-phosphate + NADP+ <=> D-Glucono-1,5-lactone 6-phosphate + NADPH + H+ (R02736, EC 1.1.1.363, 1.1.1.49). Catalysed by glucose-6-phosphate 1-dehydrogenase: zwf (F1325_09995).
D-Glucono-1,5-lactone 6-phosphate <=> 6-Phospho-D-gluconate. D-Glucono-1,5-lactone 6-phosphate + H2O <=> 6-Phospho-D-gluconate (R02035, EC 3.1.1.31). Catalysed by 6-phosphogluconolactonase: F1325_05425.
6-Phospho-D-gluconate <=> D-Ribulose 5-phosphate. 6-Phospho-D-gluconate + NADP+ <=> D-Ribulose 5-phosphate + CO2 + NADPH + H+ (R01528, EC 1.1.1.44). Catalysed by 6-phosphogluconate dehydrogenase: gndA (F1325_05720).
6-Phospho-D-gluconate <=> D-Ribulose 5-phosphate. 6-Phospho-D-gluconate + NAD+ <=> D-Ribulose 5-phosphate + CO2 + NADH + H+ (R10221, EC 1.1.1.343). Catalysed by 6-phosphogluconate dehydrogenase: gndA.
beta-D-Glucose 6-phosphate <=> D-Glucono-1,5-lactone 6-phosphate. beta-D-Glucose 6-phosphate + NAD+ <=> D-Glucono-1,5-lactone 6-phosphate + NADH + H+ (R10907, EC 1.1.1.363). Catalysed by glucose-6-phosphate 1-dehydrogenase: zwf.
alpha-D-Glucose 6-phosphate <=> beta-D-Fructose 6-phosphate (R02740, EC 5.3.1.9). Catalysed by glucose-6-phosphate isomerase: F1325_17270.
alpha-D-Glucose 6-phosphate <=> D-Fructose 6-phosphate (R13199, EC 5.3.1.9). Catalysed by glucose-6-phosphate isomerase: F1325_17270.
D-Glucose 1-phosphate <=> D-Glucose 6-phosphate (R08639, EC 5.4.2.2). Catalysed by phosphoglucomutase: F1325_05150.
D-Gluconic acid <=> 6-Phospho-D-gluconate. ATP + D-Gluconic acid <=> ADP + 6-Phospho-D-gluconate (R01737, EC 2.7.1.12). Catalysed by gluconokinase: gntK (F1325_16835).
D-Glucose 6-phosphate <=> D-Fructose 6-phosphate (R00771, EC 5.3.1.9). Catalysed by glucose-6-phosphate isomerase: F1325_17270.
1D-myo-Inositol 3-phosphate <=> myo-Inositol. 1D-myo-Inositol 3-phosphate + H2O <=> myo-Inositol + Orthophosphate (R01187, EC 3.1.3.25). Catalysed by myo-inositol-1(or 4)-monophosphatase: suhB (F1325_12975).
Starch <=> D-Glucose 1-phosphate. Starch + Orthophosphate <=> Amylose + D-Glucose 1-phosphate (R02111, EC 2.4.1.1). Catalysed by glycogen phosphorylase: glgP (F1325_09525).
L-Homoserine <=> O-Succinyl-L-homoserine. Succinyl-CoA + L-Homoserine <=> CoA + O-Succinyl-L-homoserine (R01777, EC 2.3.1.46). Catalysed by homoserine O-succinyltransferase/O-acetyltransferase: metA (F1325_17325).
O-Succinyl-L-homoserine <=> Succinate + L-Cystathionine. O-Succinyl-L-homoserine + L-Cysteine <=> L-Cystathionine + Succinate (R03260, EC 2.5.1.48). Catalysed by cystathionine gamma-synthase: metB (F1325_00445).
Succinate <=> Succinyl-CoA. ATP + Succinate + CoA <=> ADP + Orthophosphate + Succinyl-CoA (R00405, EC 6.2.1.5). Catalysed by succinyl-CoA synthetase alpha subunit: sucD (F1325_05255); succinyl-CoA synthetase beta subunit: sucC (F1325_05250).
Succinate <=> Fumarate. Quinone + Succinate <=> Hydroquinone + Fumarate (R02164, EC 1.3.5.1). Catalysed by succinate dehydrogenase flavoprotein subunit: sdhA (F1325_05230); succinate dehydrogenase iron-sulfur subunit: F1325_05235; succinate dehydrogenase cytochrome b subunit: sdhC (F1325_05220); succinate dehydrogenase membrane anchor subunit: sdhD (F1325_05225); succinate dehydrogenase flavoprotein subunit: frdA (F1325_02265); succinate dehydrogenase iron-sulfur subunit: F1325_02260; succinate dehydrogenase subunit C: frdC (F1325_02255); succinate dehydrogenase subunit D: frdD (F1325_02250).
L-Threonine <=> Glycine. L-Threonine <=> Glycine + Acetaldehyde (R00751, EC 4.1.2.48). Catalysed by threonine aldolase: F1325_09240.
L-Threonine <=> 2-Oxobutanoate. L-Threonine <=> 2-Oxobutanoate + Ammonia (R00996, EC 4.3.1.19). Catalysed by threonine dehydratase: ilvA.
Penicillin <=> Penicilloic acid. Penicillin + H2O <=> Penicilloic acid (R06363, EC 3.5.2.6). Catalysed by beta-lactamase class A: bla (F1325_10305).
Fe-coproporphyrin III <=> Coproporphyrin III. Fe-coproporphyrin III + 2 H+ <=> Coproporphyrin III + Fe2+ (R11329, EC 4.99.1.9). Catalysed by protoporphyrin/coproporphyrin ferrochelatase: F1325_14420.
Aminofructose 6-phosphate <=> Iminoerythrose 4-phosphate. Aminofructose 6-phosphate + D-Ribose 5-phosphate <=> Iminoerythrose 4-phosphate + Sedoheptulose 7-phosphate (R06590, EC 2.2.1.1). Catalysed by transketolase: tkt.
AMP <=> ADP. ATP + AMP <=> 2 ADP (R00127, EC 2.7.4.3). Catalysed by adenylate kinase: F1325_14425.
IMP <=> 1-(5'-Phosphoribosyl)-5-formamido-4-imidazolecarboxamide. IMP + H2O <=> 1-(5'-Phosphoribosyl)-5-formamido-4-imidazolecarboxamide (R01127, EC 3.5.4.10). Catalysed by phosphoribosylaminoimidazolecarboxamide formyltransferase / IMP cyclohydrolase: purH (F1325_17365).
IMP <=> Xanthosine 5'-phosphate. IMP + NAD+ + H2O <=> Xanthosine 5'-phosphate + NADH + H+ (R01130, EC 1.1.1.205). Catalysed by IMP dehydrogenase: guaB (F1325_10910).
Xanthosine 5'-phosphate <=> Xanthine. Xanthosine 5'-phosphate + Diphosphate <=> Xanthine + 5-Phospho-alpha-D-ribose 1-diphosphate (R02142, EC 2.4.2.22, 2.4.2.8). Catalysed by hypoxanthine phosphoribosyltransferase: hpt (F1325_03775); xanthine phosphoribosyltransferase: F1325_04570.
Xanthosine 5'-phosphate <=> Xanthosine. Xanthosine 5'-phosphate + H2O <=> Xanthosine + Orthophosphate (R02719, EC 3.1.3.5). Catalysed by 5'-nucleotidase: F1325_03205, F1325_06765; 5'/3'-nucleotidase: surE (F1325_14610); 5'-nucleotidase / UDP-sugar diphosphatase: F1325_14395.
Xanthosine <=> Xanthine. Xanthosine + Orthophosphate <=> Xanthine + alpha-D-Ribose 1-phosphate (R02297, EC 2.4.2.1). Catalysed by purine-nucleoside phosphorylase: F1325_04320; purine-nucleoside phosphorylase: deoD (F1325_15675).
L-Asparagine <=> L-Aspartate. ATP + L-Aspartate + Ammonia <=> AMP + Diphosphate + L-Asparagine (R00483, EC 6.3.1.1). Catalysed by aspartate--ammonia ligase: F1325_18820.
L-Asparagine <=> L-Aspartate. L-Asparagine + H2O <=> L-Aspartate + Ammonia (R00485, EC 3.5.1.1). Catalysed by L-asparaginase: ansB (F1325_06015), ansA (F1325_10640); L-asparaginase / beta-aspartyl-peptidase: F1325_09695.
Sulfate <=> Adenylyl sulfate. ATP + Sulfate <=> Diphosphate + Adenylyl sulfate (R00529, EC 2.7.7.4). Catalysed by sulfate adenylyltransferase subunit 1: cysN (F1325_14640); sulfate adenylyltransferase subunit 2: cysD (F1325_14645).
N-Acetylornithine <=> L-Ornithine. N-Acetylornithine + H2O <=> Acetate + L-Ornithine (R00669, EC 3.5.1.16). Catalysed by acetylornithine deacetylase: argE (F1325_00495).
Ethanol <=> Acetaldehyde. Ethanol + NAD+ <=> Acetaldehyde + NADH + H+ (R00754, EC 1.1.1.1). Catalysed by S-(hydroxymethyl)glutathione dehydrogenase / alcohol dehydrogenase: F1325_05045; acetaldehyde dehydrogenase / alcohol dehydrogenase: adhE (F1325_10565); alcohol dehydrogenase: yiaY (F1325_05740).
5-Phosphoribosylamine <=> 5-Phospho-alpha-D-ribose 1-diphosphate. 5-Phosphoribosylamine + Diphosphate + L-Glutamate <=> L-Glutamine + 5-Phospho-alpha-D-ribose 1-diphosphate + H2O (R01072, EC 2.4.2.14). Catalysed by amidophosphoribosyltransferase: purF (F1325_12520).
L-Leucine <=> 4-Methyl-2-oxopentanoate. L-Leucine + 2-Oxoglutarate <=> 4-Methyl-2-oxopentanoate + L-Glutamate (R01090, EC 2.6.1.42). Catalysed by branched-chain amino acid aminotransferase: ilvE.
Butanoyl-CoA <=> Crotonoyl-CoA. Butanoyl-CoA + FAD <=> FADH2 + Crotonoyl-CoA (R01175, EC 1.3.8.1). Catalysed by butyryl-CoA dehydrogenase: F1325_16640.
alpha-D-Glucose <=> beta-D-Glucose (R01602, EC 5.1.3.3). Catalysed by aldose 1-epimerase: galM (F1325_13335).
Apo-[acyl-carrier protein] <=> Acyl-carrier protein. CoA + Apo-[acyl-carrier protein] <=> Adenosine 3',5'-bisphosphate + Acyl-carrier protein (R01625, EC 2.7.8.7). Catalysed by holo-[acyl-carrier protein] synthase: F1325_13080.
(S)-3-Hydroxybutanoyl-CoA <=> Acetoacetyl-CoA. (S)-3-Hydroxybutanoyl-CoA + NAD+ <=> Acetoacetyl-CoA + NADH + H+ (R01975, EC 1.1.1.35). Catalysed by 3-hydroxyacyl-CoA dehydrogenase / enoyl-CoA hydratase / 3-hydroxybutyryl-CoA epimerase: fadJ (F1325_12630); 3-hydroxyacyl-CoA dehydrogenase / enoyl-CoA hydratase / 3-hydroxybutyryl-CoA epimerase / enoyl-CoA isomerase: fadB (F1325_02055).
N-Acetylornithine <=> N-Acetyl-L-glutamate 5-semialdehyde. N-Acetylornithine + 2-Oxoglutarate <=> N-Acetyl-L-glutamate 5-semialdehyde + L-Glutamate (R02283, EC 2.6.1.11). Catalysed by acetylornithine/N-succinyldiaminopimelate aminotransferase: F1325_17620.
(S)-3-Hydroxybutanoyl-CoA <=> Crotonoyl-CoA. (S)-3-Hydroxybutanoyl-CoA <=> Crotonoyl-CoA + H2O (R03026, EC 4.2.1.17). Catalysed by 3-hydroxyacyl-CoA dehydrogenase / enoyl-CoA hydratase / 3-hydroxybutyryl-CoA epimerase: fadJ; 3-hydroxyacyl-CoA dehydrogenase / enoyl-CoA hydratase / 3-hydroxybutyryl-CoA epimerase / enoyl-CoA isomerase: fadB.
(S)-2-Methylbutanoyl-CoA <=> 2-Methylbut-2-enoyl-CoA. (S)-2-Methylbutanoyl-CoA + Acceptor <=> 2-Methylbut-2-enoyl-CoA + Reduced acceptor (R03172, EC 1.3.8.1). Catalysed by butyryl-CoA dehydrogenase: F1325_16640.
5-Phosphoribosylamine <=> 5'-Phosphoribosylglycinamide. ATP + 5-Phosphoribosylamine + Glycine <=> ADP + Orthophosphate + 5'-Phosphoribosylglycinamide (R04144, EC 6.3.4.13). Catalysed by phosphoribosylamine---glycine ligase: purD (F1325_17370).
5'-Phosphoribosylglycinamide <=> 5'-Phosphoribosyl-N-formylglycinamide. 10-Formyltetrahydrofolate + 5'-Phosphoribosylglycinamide <=> Tetrahydrofolate + 5'-Phosphoribosyl-N-formylglycinamide (R04325, EC 2.1.2.2). Catalysed by phosphoribosylglycinamide formyltransferase 1: purN (F1325_11080).
5'-Phosphoribosyl-N-formylglycinamide <=> 2-(Formamido)-N1-(5'-phosphoribosyl)acetamidine. ATP + 5'-Phosphoribosyl-N-formylglycinamide + L-Glutamine + H2O <=> ADP + Orthophosphate + 2-(Formamido)-N1-(5'-phosphoribosyl)acetamidine + L-Glutamate (R04463, EC 6.3.5.3). Catalysed by phosphoribosylformylglycinamidine synthase: purL (F1325_13030).
2-(Formamido)-N1-(5'-phosphoribosyl)acetamidine <=> Aminoimidazole ribotide. ATP + 2-(Formamido)-N1-(5'-phosphoribosyl)acetamidine <=> ADP + Orthophosphate + Aminoimidazole ribotide (R04208, EC 6.3.3.1). Catalysed by phosphoribosylformylglycinamidine cyclo-ligase: purM (F1325_11075).
Aminoimidazole ribotide <=> 5-Carboxyamino-1-(5-phospho-D-ribosyl)imidazole. ATP + Aminoimidazole ribotide + HCO3- <=> ADP + Orthophosphate + 5-Carboxyamino-1-(5-phospho-D-ribosyl)imidazole (R07404, EC 6.3.4.18). Catalysed by 5-(carboxyamino)imidazole ribonucleotide synthase: purK (F1325_14315).
5-Carboxyamino-1-(5-phospho-D-ribosyl)imidazole <=> 1-(5-Phospho-D-ribosyl)-5-amino-4-imidazolecarboxylate (R07405, EC 5.4.99.18). Catalysed by 5-(carboxyamino)imidazole ribonucleotide mutase: purE (F1325_14310).
1-(5-Phospho-D-ribosyl)-5-amino-4-imidazolecarboxylate <=> 1-(5'-Phosphoribosyl)-5-amino-4-(N-succinocarboxamide)-imidazole. ATP + 1-(5-Phospho-D-ribosyl)-5-amino-4-imidazolecarboxylate + L-Aspartate <=> ADP + Orthophosphate + 1-(5'-Phosphoribosyl)-5-amino-4-(N-succinocarboxamide)-imidazole (R04591, EC 6.3.2.6). Catalysed by phosphoribosylaminoimidazole-succinocarboxamide synthase: purC (F1325_11005).
1-(5'-Phosphoribosyl)-5-amino-4-(N-succinocarboxamide)-imidazole <=> 1-(5'-Phosphoribosyl)-5-amino-4-imidazolecarboxamide. 1-(5'-Phosphoribosyl)-5-amino-4-(N-succinocarboxamide)-imidazole <=> Fumarate + 1-(5'-Phosphoribosyl)-5-amino-4-imidazolecarboxamide (R04559, EC 4.3.2.2). Catalysed by adenylosuccinate lyase: purB (F1325_07740), F1325_18530.
1-(5'-Phosphoribosyl)-5-amino-4-imidazolecarboxamide <=> 1-(5'-Phosphoribosyl)-5-formamido-4-imidazolecarboxamide. 10-Formyltetrahydrofolate + 1-(5'-Phosphoribosyl)-5-amino-4-imidazolecarboxamide <=> Tetrahydrofolate + 1-(5'-Phosphoribosyl)-5-formamido-4-imidazolecarboxamide (R04560, EC 2.1.2.3). Catalysed by phosphoribosylaminoimidazolecarboxamide formyltransferase / IMP cyclohydrolase: purH.
5'-Phosphoribosylglycinamide <=> 5'-Phosphoribosyl-N-formylglycinamide. Formate + ATP + 5'-Phosphoribosylglycinamide <=> ADP + Orthophosphate + 5'-Phosphoribosyl-N-formylglycinamide (R06974, EC 6.3.1.21). Catalysed by phosphoribosylglycinamide formyltransferase 2: purT (F1325_14435).
(2S,3S)-3-Hydroxy-2-methylbutanoyl-CoA <=> 2-Methylacetoacetyl-CoA. (2S,3S)-3-Hydroxy-2-methylbutanoyl-CoA + NAD+ <=> 2-Methylacetoacetyl-CoA + NADH + H+ (R04203, EC 1.1.1.35). Catalysed by 3-hydroxyacyl-CoA dehydrogenase / enoyl-CoA hydratase / 3-hydroxybutyryl-CoA epimerase: fadJ; 3-hydroxyacyl-CoA dehydrogenase / enoyl-CoA hydratase / 3-hydroxybutyryl-CoA epimerase / enoyl-CoA isomerase: fadB.
(2S,3S)-3-Hydroxy-2-methylbutanoyl-CoA <=> 2-Methylbut-2-enoyl-CoA. (2S,3S)-3-Hydroxy-2-methylbutanoyl-CoA <=> 2-Methylbut-2-enoyl-CoA + H2O (R04204, EC 4.2.1.17). Catalysed by 3-hydroxyacyl-CoA dehydrogenase / enoyl-CoA hydratase / 3-hydroxybutyryl-CoA epimerase: fadJ; 3-hydroxyacyl-CoA dehydrogenase / enoyl-CoA hydratase / 3-hydroxybutyryl-CoA epimerase / enoyl-CoA isomerase: fadB.
2-Octaprenyl-6-methoxy-1,4-benzoquinone <=> 2-Octaprenyl-3-methyl-6-methoxy-1,4-benzoquinone. 2-Octaprenyl-6-methoxy-1,4-benzoquinone + S-Adenosyl-L-methionine <=> 2-Octaprenyl-3-methyl-6-methoxy-1,4-benzoquinone + S-Adenosyl-L-homocysteine (R04990). Catalysed by demethylmenaquinone methyltransferase / 2-methoxy-6-polyprenyl-1,4-benzoquinol methylase: ubiE.
2-Octaprenyl-3-methyl-5-hydroxy-6-methoxy-1,4-benzoquinone <=> Ubiquinone-8. 2-Octaprenyl-3-methyl-5-hydroxy-6-methoxy-1,4-benzoquinone + S-Adenosyl-L-methionine <=> Ubiquinone-8 + S-Adenosyl-L-homocysteine (R05614, EC 2.1.1.64). Catalysed by 2-polyprenyl-6-hydroxyphenyl methylase / 3-demethylubiquinone-9 3-methyltransferase: ubiG.
Phenyllactate <=> (R)-Phenyllactyl-CoA. (E)-Cinnamoyl-CoA + Phenyllactate <=> trans-Cinnamate + (R)-Phenyllactyl-CoA (R07796, EC 2.8.3.17). Catalysed by cinnamoyl-CoA:phenyllactate CoA-transferase: F1325_16665.
Very-long-chain acyl-CoA <=> Very-long-chain alpha-carboxyacyl-CoA. ATP + Very-long-chain acyl-CoA + HCO3- <=> ADP + Orthophosphate + Very-long-chain alpha-carboxyacyl-CoA (R13256, EC 6.4.1.-). Catalysed by acetyl-CoA/propionyl-CoA/long-chain acyl-CoA carboxylase, biotin carboxylase, biotin carboxyl carrier protein: F1325_02125.
UDP-glucose <=> D-Glucose 1-phosphate. UTP + D-Glucose 1-phosphate <=> Diphosphate + UDP-glucose (R00289, EC 2.7.7.9). Catalysed by UTP--glucose-1-phosphate uridylyltransferase: galU (F1325_10585).
D-Fructose <=> D-Fructose 6-phosphate. ATP + D-Fructose <=> ADP + D-Fructose 6-phosphate (R00760, EC 2.7.1.4). Catalysed by fructokinase: F1325_14445.
Sucrose <=> D-Fructose. Sucrose + H2O <=> D-Fructose + D-Glucose (R00801, EC 3.2.1.26). Catalysed by beta-fructofuranosidase: F1325_09605, F1325_14450.
Enzyme N6-(dihydrolipoyl)lysine + NAD+ <=> Enzyme N6-(lipoyl)lysine + NADH + H+ (R07618, EC 1.8.1.4). Catalysed by dihydrolipoyl dehydrogenase: lpdA.

Other genes on the map:
glpE (F1325_18075): thiosulfate sulfurtransferase GlpE [K02439; EC 2.8.1.1]
plsX (F1325_07590): phosphate acyltransferase PlsX [K03621; EC 2.3.1.274]

Modules complete in this genome:
Valine/isoleucine biosynthesis, pyruvate => valine / 2-oxobutanoate => isoleucine (M00019)
Cysteine biosynthesis, serine => cysteine (M00021)
Shikimate pathway, phosphoenolpyruvate + erythrose-4P => chorismate (M00022)
Tryptophan biosynthesis, chorismate => tryptophan (M00023)
Phenylalanine biosynthesis, chorismate => phenylpyruvate => phenylalanine (M00024)
Riboflavin biosynthesis, plants and bacteria, GTP => riboflavin/FMN/FAD (M00125)
C10-C20 isoprenoid biosynthesis, bacteria (M00364)
Histidine biosynthesis, PRPP => histidine (M00026)
Glyoxylate cycle (M00012)
Menaquinone biosynthesis, chorismate (+ polyprenyl-PP) => menaquinol (M00116)
Ubiquinone biosynthesis, prokaryotes, chorismate (+ polyprenyl-PP) => ubiquinol (M00117)
Pantothenate biosynthesis, valine/L-aspartate => pantothenate (M00119)
Threonine biosynthesis, aspartate => homoserine => threonine (M00018)
Heme biosynthesis, plants and bacteria, glutamate => heme (M00121)
C5 isoprenoid biosynthesis, non-mevalonate pathway (M00096)
Leucine biosynthesis, 2-oxoisovalerate => 2-oxoisocaproate (M00432)
Siroheme biosynthesis, glutamyl-tRNA => siroheme (M00846)
